Central Metabolism in an organism or community that the file does not name
Subsystem of P3_C2 (Mvgnu/glyclact), a genome-scale metabolic model of an organism or community that the file does not name. It holds 4 reactions and 8 genes.
The model file names no subsystems; reactions are grouped by the subsystem or pathway that their identifiers have in BiGG, VMH, KEGG or MetaCyc, so a group may be only a fragment of its pathway.

- FAD + Glycerol 3-phosphate ⇌ Dihydroxyacetone phosphate + FADH2 in the cytosol. Glycerol-3-phosphate dehydrogenase (FAD) (EC 1.1.5.3, 1.1.99.5), encoded by JDLLKACB_01649.
- Myo-Inositol + NAD+ → 2-Inosose + H+ + NADH in the cytosol. Inositol 2-dehydrogenase (EC 1.1.1.18), encoded by JDLLKACB_00242 or JDLLKACB_02977 or JDLLKACB_03339 or JDLLKACB_03556.
- Acetoacetate + Succinyl-CoA ⇌ Acetoacetyl-CoA + Succinate in the cytosol. 3-oxoacid CoA-transferase (Succinyl-CoA: acetoacetate) (EC 2.8.3.5), encoded by JDLLKACB_01734 and JDLLKACB_01735.
- 2 H+ [periplasm] + Menaquinone 8 [cytosol] + Succinate [cytosol] → Fumarate [cytosol] + 2 H+ [cytosol] + Menaquinol 8 [cytosol]. Fumarate reductase / succinate dehydrogenase (irreversible) (periplasmic, membrane potential dissipating), encoded by JDLLKACB_02154.